Naphthalene degradation in Rhodobacter sphaeroides (strain ATCC 17023 / 2.4.1 / NCIB 8253 / DSM 158)
Subsystem of Path2Models BMID000000140612, a genome-scale metabolic model of Rhodobacter sphaeroides (strain ATCC 17023 / 2.4.1 / NCIB 8253 / DSM 158). It holds 15 reactions and 9 genes.
The model assigns no subsystems; reactions are grouped by the KEGG pathway of their KEGG reaction, so a group may be only a fragment of its pathway. Arrows are two-way because the pipeline did not curate directions.

1. salicylate,NADPH:oxygen oxidoreductase (5-hydroxylating), EC 1.14.13.-
   H2O + NADP(+) + 2,5-dihydroxybenzoate <-> H(+) + salicylate + dioxygen + NADPH  (intracellular)
   Genes: RSP_2607
   KEGG R07710

2. salicylate,NADH:oxygen oxidoreductase (1-hydroxylating, decarboxylating), EC 1.14.13.1
   2 H(+) + NADH(2-) + salicylate + dioxygen <-> CO(2) + catechol + H2O + NAD(+)  (intracellular)
   Genes: RSP_2656 or MetaCyc_GJAS_1273_MONOMER
   KEGG R00818

3. salicylate,NADH:oxygen oxidoreductase (1-hydroxylating,decarboxylating), EC 1.14.13.1
   H(+) + H(+) + NADH(2-) + dioxygen + 3-methylsalicylate <-> 3-methylcatechol + CO(2) + H2O + NAD(+)  (intracellular)
   Genes: RSP_2656
   KEGG R06915

4. salicylate,NADH:oxygen oxidoreductase (1-hydroxylating,decarboxylating), EC 1.14.13.1
   H(+) + H(+) + NADH(2-) + dioxygen + 4-Hydroxymethylsalicylate <-> 4-Hydroxymethylcatechol + CO(2) + H2O + NAD(+)  (intracellular)
   Genes: RSP_2656
   KEGG R06936

5. salicylate,NADH:oxygen oxidoreductase (1-hydroxylating,decarboxylating), EC 1.14.13.1
   2 H(+) + NADH(2-) + dioxygen + 4-methylsalicylate <-> CO(2) + H2O + NAD(+) + 4-methylcatechol  (intracellular)
   Genes: RSP_2656 or MetaCyc_GJAS_1273_MONOMER
   KEGG R06939

6. R06914, EC 1.2.1.-
   H2O + 3-methylsalicylaldehyde + NAD(+) <-> H(+) + H(+) + NADH(2-) + 3-methylsalicylate  (intracellular)
   Genes: RSP_2318
   KEGG R06914

7. R06916, EC 1.14.13.-
   H2O + (1-naphthyl)methanol + NAD(+) <-> H(+) + NADH(2-) + dioxygen + 1-methylnaphthalene  (intracellular)
   Genes: RSP_2607
   KEGG R06916

8. 1-hydroxymethylnaphthalene:NAD+ oxidoreductase, EC 1.1.1.1
   H(+) + NADH(2-) + 1-naphthaldehyde <-> (1-naphthyl)methanol + NAD(+)  (intracellular)
   Genes: RSP_1824 or RSP_2576 or RSP_2799 or RSP_3537
   KEGG R06917

9. R06926, EC 1.14.13.-
   H2O + (2-naphthyl)methanol + NAD(+) <-> H(+) + NADH(2-) + dioxygen + 2-methylnaphthalene  (intracellular)
   Genes: RSP_2607
   KEGG R06926

10. (2-naphthyl)methanol:NAD+ oxidoreductase, EC 1.1.1.1, 1.1.1.90
   H(+) + NADH(2-) + 2-naphthaldehyde <-> (2-naphthyl)methanol + NAD(+)  (intracellular)
   Genes: RSP_1824 or RSP_2576 or RSP_2799 or RSP_3537
   KEGG R06927

11. R06928, EC 1.2.1.-
   H2O + 2-naphthaldehyde + NAD(+) <-> H(+) + H(+) + NADH(2-) + 2-naphthoate  (intracellular)
   Genes: RSP_2318
   KEGG R06928

12. R06935, EC 1.2.1.-
   H2O + 4-hydroxymethylsalicylaldehyde + NAD(+) <-> H(+) + H(+) + NADH(2-) + 4-Hydroxymethylsalicylate  (intracellular)
   Genes: RSP_2318
   KEGG R06935

13. R06918, EC 1.2.1.-
   H2O + 1-naphthaldehyde + NAD(+) <-> H(+) + H(+) + NADH(2-) + 1-naphthoate  (intracellular)
   Genes: RSP_2318
   KEGG R06918

14. R07709, EC 1.14.13.-
   H2O + NAD(+) + 2,5-dihydroxybenzoate <-> H(+) + NADH(2-) + salicylate + dioxygen  (intracellular)
   Genes: RSP_2607
   KEGG R07709

15. 2-hydroxy-2H-chromene-2-carboxylate---(3E)-4-(2-hydroxyphenyl)-2-oxobut-3-enoate isomerase, EC 5.99.1.4
   2-hydroxychromene-2-carboxylate <-> (3E)-4-(2-hydroxyphenyl)-2-oxobut-3-enoate  (intracellular)
   Genes: MetaCyc_GJAS_513_MONOMER
   KEGG R05137